AGORA2 Streptococcus mutans SF14: Purine catabolism
Organism: Streptococcus mutans SF14
18 reactions and 20 genes.

reaction | equation | compartment | EC | gene rule | PMID
5aizc decarboxylase | 5-amino-1-(5-phospho-D-ribosyl)imidazole-4-carboxylate + H+ → 5-amino-1-(5-phospho-D-ribosyl)imidazole + CO2 | cytosol | 4.1.1.21 | (SMU81_RS04480 and SMU81_RS04485) or SMU81_RS04485 or SMU81_RS04480 | -
5-Hydroxyisourate amidohydrolase | 5-Hydroxyisourate + H2O ⇌ 5-Hydroxy-2-oxo-4-ureido-2,5-dihydro-1H-imidazole-5-carboxylate + H+ | cytosol | - | SMU81_RS08535 or WP_002294734.1 | -
Adenosine Deaminase | Adenosine + H2O + H+ → Inosine + Ammonium | cytosol | 3.5.4.4 | SMU81_RS05375 or WP_002295179.1 | -
Purine-Nucleoside Phosphorylase (Inosine) | Inosine + phosphate ⇌ Hypoxanthine + alpha-D-Ribose 1-phosphate | cytosol | 2.4.2.1, 2.4.2.15 | (SMU81_RS05730 or SMU81_RS05720) or (WP_002264102.1 or I6L88_RS03360 [WP_002264100.1] or WP_002265629.1) | -
Purine-Nucleoside Phosphorylase (Deoxyinosine) | Deoxyinosine + phosphate ⇌ 2-Deoxy-D-ribose 1-phosphate + Hypoxanthine | cytosol | 2.4.2.1, 2.4.2.4 | (SMU81_RS05730 or SMU81_RS05720) or (WP_002265629.1 or WP_002264102.1 or I6L88_RS03360 [WP_002264100.1]) | -
Purine-Nucleoside Phosphorylase (Deoxyadenosine) | 2-deoxyadenosine + phosphate ⇌ 2-Deoxy-D-ribose 1-phosphate + Adenine | cytosol | 2.4.2.1 | (SMU81_RS05730 or SMU81_RS05720) or (I6L88_RS03360 [WP_002264100.1] or WP_002264102.1 or WP_002265629.1) | -
Purine-Nucleoside Phosphorylase (Deoxyguanosine) | Deoxyguanosine + phosphate ⇌ 2-Deoxy-D-ribose 1-phosphate + Guanine | cytosol | 2.4.2.1, 2.4.2.4 | (SMU81_RS05720 or SMU81_RS05730) or (WP_002264102.1 or I6L88_RS03360 [WP_002264100.1] or WP_002265629.1) | -
Guanine Deaminase | Guanine + H2O + H+ → Ammonium + Xanthine | cytosol | 3.5.4.3 | SMU81_RS05375 or WP_002295179.1 | -
Xanthine hydrolysis | H2O + Xanthine ⇌ 5-Ureido-4-imidazole carboxylate + H+ | cytosol | - | SMU81_RS08555 | -
5-Ureido-4-imidazole carboxylate hydrolase | 5-Ureido-4-imidazole carboxylate + H2O + 2 H+ ⇌ 4-Amino-5-imidazolecarboxylic acid + CO2 + Ammonium | cytosol | - | WP_002295663.1 or SMU81_RS01510 | -
Xanthine phosphoribosyltransferase, reversible | Diphosphate + Xanthosine 5-phosphate ⇌ 5-Phospho-alpha-D-ribose 1-diphosphate + Xanthine | cytosol | 2.4.2.22, 2.4.2.8 | hpt [WP_002262637.1] or SMU81_RS02835 | -
Xanthine:NAD+ Oxidoreductase | H2O + NAD+ + Xanthine → H+ + NADH + Urate | cytosol | 1.17.1.4 | unknown gene and SMU81_RS02985 and unknown gene | -
Urate-3-ribonucleoside:orthophosphate D-ribosyltransferase | phosphate + Urate-3-ribonucleoside ⇌ alpha-D-Ribose 1-phosphate + Urate | cytosol | - | WP_002294807.1 or SMU81_RS08000 | -
Purine nucleoside:orthophosphate ribosyltransferase | Nebularine + phosphate ⇌ Purine + alpha-D-Ribose 1-phosphate | cytosol | - | WP_002264102.1 or I6L88_RS03360 [WP_002264100.1] or WP_002265629.1 | -
Purine-Nucleoside Phosphorylase (Guanosine) | Guanosine + phosphate ⇌ Guanine + alpha-D-Ribose 1-phosphate | cytosol | 2.4.2.1, 2.4.2.15 | (SMU81_RS05720 or SMU81_RS05730) or (WP_002265629.1 or I6L88_RS03360 [WP_002264100.1] or WP_002264102.1) | -
N-Formiminoglycine hydroxylase | N-Formimidoylglycine ⇌ 4-Imidazolone + H2O + H+ | cytosol | - | SMU81_RS08555 | -
5-Nucleotidase (IMP) | H2O + IMP → Inosine + phosphate | cytosol | 3.1.3.5, 3.1.3.99 | SMU81_RS08530 | -
Ureidoglycine aminohydrolase | H2O + Ureidoglycine ⇌ Ammonium + (-)-Ureidoglycolate | cytosol | 3.5.3.26 | WP_002295663.1 or SMU81_RS01510 | -